Cardiolipin Biosynthesis CL(a-13:0/15:0/i-16:0/20:0) (SMP0311342)

Organism: Mus musculus
Category: Metabolite Pathway / Metabolic

Description:
Cardiolipin (CL) is an important component of the inner mitochondrial membrane where it constitutes about 20% of the total lipid composition. It is essential for the optimal function of numerous enzymes that are involved in mitochondrial energy metabolism (Wikipedia). Cardiolipin biosynthesis occurs mainly in the mitochondria, but there also exists an alternative synthesis route for CDP-diacylglycerol that takes place in the endoplasmic reticulum. This second route may supplement this pathway. All membrane-localized enzymes are coloured dark green in the image. First, dihydroxyacetone phosphate (or glycerone phosphate) from glycolysis is used by the cytosolic enzyme glycerol-3-phosphate dehydrogenase [NAD(+)] to synthesize sn-glycerol 3-phosphate. Second, the mitochondrial outer membrane enzyme glycerol-3-phosphate acyltransferase esterifies an acyl-group to the sn-1 position of sn-glycerol 3-phosphate to form 1-acyl-sn-glycerol 3-phosphate (lysophosphatidic acid or LPA). Third, the enzyme 1-acyl-sn-glycerol-3-phosphate acyltransferase converts LPA into phosphatidic acid (PA or 1,2-diacyl-sn-glycerol 3-phosphate) by esterifying an acyl-group to the sn-2 position of the glycerol backbone. PA is then transferred to the inner mitochondrial membrane to continue cardiolipin synthesis. Fourth, magnesium-dependent phosphatidate cytidylyltransferase catalyzes the conversion of PA into CDP-diacylglycerol. Fifth, CDP-diacylglycerol--glycerol-3-phosphate 3-phosphatidyltransferase synthesizes phosphatidylglycerophosphate (PGP). Sixth, phosphatidylglycerophosphatase and protein-tyrosine phosphatase dephosphorylates PGP to form phosphatidylglycerol (PG). Last, cardiolipin synthase catalyzes the synthesis of cardiolipin by transferring a phosphatidyl group from a second CDP-diacylglycerol to PG. It requires a divalent metal cation cofactor.

Proteins:
Glycerol-3-phosphate dehydrogenase [NAD(+)], cytoplasmic (Gpd1, P13707); Glycerol-3-phosphate dehydrogenase [NAD(+)], cytoplasmic (Gpd1, Q5DTS5); 1-Acyl-sn-glycerol-3-phosphate acyltransferase epsilon (Agpat5, Q9D1E8); 1-acyl-sn-glycerol-3-phosphate acyltransferase epsilon (Agpat5, Q8CGN6); Phosphatidate cytidylyltransferase 2 (Cds2, Q99L43); Phosphatidate cytidylyltransferase 2 (Cds2, Q6NSU1); CDP-diacylglycerol--glycerol-3-phosphate 3-phosphatidyltransferase, mitochondrial (Pgs1, Q8BHF7); CDP-diacylglycerol--glycerol-3-phosphate 3-phosphatidyltransferase, mitochondrial (Pgs1, Q8R4R7); Phosphatidylglycerophosphatase and protein-tyrosine phosphatase 1 (Ptpmt1, Q66GT5); Phosphatidylglycerophosphatase and protein-tyrosine phosphatase 1 (Ptpmt1, Q9D622); Glycerol-3-phosphate acyltransferase; Cardiolipin synthase

Genes in the diagram:
Gpam, Crls1

Metabolites:
Anteisotridecanoyl-CoA; Coenzyme A; Cytidine monophosphate; Cytidine triphosphate; Dihydroxyacetone phosphate; Glycerol 3-phosphate; Hydrogen Ion; LysoPA(a-13:0/0:0); NAD; NADH; Pentadecanoyl-CoA; PG(16:0/16:0); Phosphate; Pyrophosphate; Water

Reactions among these elements:
1. Dihydroxyacetone phosphate + NADH => Glycerol 3-phosphate + NAD; catalyst: Glycerol-3-phosphate dehydrogenase [NAD(+)], cytoplasmic (Gpd1)
2. Anteisotridecanoyl-CoA + Glycerol 3-phosphate => Coenzyme A + LysoPA(a-13:0/0:0); catalyst: Glycerol-3-phosphate acyltransferase

References:
PMID 3027100, PMID 3755721, PMID 3015943, PMID 1721057, PMID 16682971, PMID 16141072